Path2Models BMID000000141033: Glucosinolate biosynthesis
Organism: Pyrococcus horikoshii (strain ATCC 700860 / DSM 12428 / JCM 9974 / NBRC 100139 / OT-3)
1 reaction.
The model assigns no subsystems; reactions are grouped by the KEGG pathway of their KEGG reaction, so a group may be only a fragment of its pathway. Arrows are two-way because the pipeline did not curate directions.

1. L-Leucine:2-oxoglutarate aminotransferase, EC 2.6.1.42, 2.6.1.6, 2.6.1.67
   4-methyl-2-oxopentanoate + L-glutamate <-> L-leucine zwitterion + 2-oxoglutarate  (intracellular)